One subsystem of AGORA 1.03 Bifidobacterium longum infantis 157F-NC, a genome-scale metabolic model of Bifidobacterium longum infantis 157F-NC: 4 reactions and 3 genes.

1. N-acetylglutamate synthase, EC 2.3.1.1
   Acetyl-CoA + L-glutamate(1-) -> N-acetyl-L-glutamate(2-) + CoA + H+  (cytosol)
   Genes: 565040.3.peg.590

2. N-acetyl-g-glutamyl-phosphate reductase, EC 1.2.1.38
   2-acetamido-5-oxopentanoate + NADP+ + phosphate <-> N-acetyl-L-gamma-glutamyl phosphate(3-) + H+ + NADPH  (cytosol)
   Genes: 565040.3.peg.589

3. L-Glutamate 5-Semialdehyde Dehydratase (Spontaneous)
   L-Glutamate 5-semialdehyde -> 1-Pyrroline-5-carboxylate + H2O + H+  (cytosol)

4. ornithine carbamoyltransferase, EC 2.1.3.3
   Carbamoyl phosphate + Ornithine <-> L-citrulline + H+ + phosphate  (cytosol)
   Genes: 565040.3.peg.593

Genes: 565040.3.peg.590, 565040.3.peg.589, 565040.3.peg.593

Subsystem: Urea cycle